One subsystem of Path2Models BMID000000142487, a genome-scale metabolic model of Escherichia coli (strain ATCC 55124 / KO11): 22 reactions and 33 genes.
The model assigns no subsystems; reactions are grouped by the KEGG pathway of their KEGG reaction, so a group may be only a fragment of its pathway. Arrows are two-way because the pipeline did not curate directions.

reaction | equation | compartment | EC | gene rule | PMID
D-glucose-6-phosphate:NADP+ 1-oxidoreductase | H(+) + 6-O-phosphono-D-glucono-1,5-lactone + NADPH ⇌ NADP(+) + beta-D-glucose 6-phosphate(2-) | intracellular | 1.1.1.49 | KO11_13445 or MetaCyc_GI1Q_1960_MONOMER | -
6-phospho-D-gluconate:NADP+ 2-oxidoreductase (decarboxylating) | CO(2) + D-ribulose 5-phosphate(2-) + NADPH ⇌ 6-phosphonatooxy-D-gluconate + NADP(+) | intracellular | 1.1.1.-, 1.1.1.44 | KO11_12650 or MetaCyc_GI1Q_1799_MONOMER or MetaCyc_GI1Q_1812_MONOMER | -
Isocitrate:NADP+ oxidoreductase (decarboxylating) | CO(2) + 2-oxoglutarate + NADPH ⇌ NADP(+) + isocitrate(3-) | intracellular | 1.1.1.42 | KO11_17040 | -
glutathione:NADP+ oxidoreductase | H(+) + glutathione disulfide(2-) + NADPH ⇌ NADP(+) + 2 glutathione | intracellular | 1.6.4.2, 1.8.1.7 | KO11_05280 or MetaCyc_GI1Q_245_MONOMER | -
glutathione:hydrogen-peroxide oxidoreductase | hydrogen peroxide + 2 glutathione ⇌ glutathione disulfide(2-) + 2 H2O | intracellular | 1.11.1.9 | KO11_14195 | -
gamma-L-glutamyl-L-cysteine:glycine ligase (ADP-forming) | H(+) + glutathione + ADP + phosphate ⇌ glycine + ATP + L-gamma-glutamyl-L-cysteinate(1-) | intracellular | 6.3.2.3 | KO11_08015 or MetaCyc_GI1Q_795_MONOMER | -
L-glutamate:L-cysteine gamma-ligase (ADP-forming) | H(+) + L-gamma-glutamyl-L-cysteinate(1-) + ADP + phosphate ⇌ ATP + L-cysteine zwitterion + L-glutamate | intracellular | 6.3.2.2 | KO11_09560 or MetaCyc_GI1Q_1103_MONOMER or MetaCyc_GI1Q_3350_MONOMER | -
L-cysteinylglycine dipeptidase | H2O + L-cysteinylglycine ⇌ glycine + L-cysteine zwitterion | intracellular | 3.4.11.1, 3.4.11.2, 3.4.11.23, 3.4.13.-, 3.4.13.18, 3.4.13.3 | KO11_18065 or KO11_22940 or KO11_10205 or KO11_22230 or MetaCyc_GI1Q_3638_MONOMER | -
R04951 | H2O + R-S-Cysteinylglycine ⇌ S-alkyl-L-cysteine + glycine | intracellular | 3.4.11.1, 3.4.11.2, 3.4.11.23, 3.4.13.- | KO11_18065 or KO11_22940 or KO11_10205 or KO11_22230 | -
(5-Glutamyl)-peptide:amino-acid 5-glutamyltransferase | H2O + R-S-Glutathione ⇌ H(+) + R-S-Cysteinylglycine + L-glutamate | intracellular | 2.3.2.2 | KO11_05545 | -
glutathione gamma-glutamylaminopeptidase | H2O + glutathione ⇌ L-cysteinylglycine + L-glutamate | intracellular | 2.3.2.2, 3.4.11.4, 3.4.19.13 | KO11_05545 | -
glutathione:L-amino-acid 5-glutamyltransferase | H(+) + an L-amino acid + glutathione ⇌ 5-L-glutamyl amino acid + L-cysteinylglycine | intracellular | 2.3.2.2 | KO11_05545 or MetaCyc_GI1Q_298_MONOMER | -
(5-L-Glutamyl)-L-amino-acid 5-glutamyltransferase (cyclizing) | H(+) + an L-amino acid + 5-oxo-L-prolinate ⇌ 5-L-glutamyl amino acid | intracellular | 2.3.2.4 | - | -
5-oxo-L-proline amidohydrolase (ATP-hydrolysing) | 2 H2O + ATP + 5-oxo-L-prolinate ⇌ H(+) + ADP + L-glutamate + phosphate | intracellular | 3.5.2.9 | - | -
RX:glutathione R-transferase | hexyl group + R-S-Glutathione ⇌ glutathione + RX | intracellular | 2.5.1.18 | KO11_11185 or KO11_14570 | -
gamma-L-glutamyl-L-cysteinyl-glycine:spermidine ligase (ADP-forming) | H(+) + glutathionylspermidinium(2+) + ADP + phosphate ⇌ spermidine(3+) + ATP + glutathione | intracellular | 6.3.1.8, 6.3.1.9 | KO11_07735 or MetaCyc_GI1Q_4205_MONOMER | -
gamma-L-glutamyl-L-cysteinyl-glycine:spermidine amidase | spermidine(3+) + glutathione ⇌ glutathionylspermidinium(2+) + H2O | intracellular | 3.5.1.-, 3.5.1.78 | KO11_07735 or MetaCyc_GI1Q_738_MONOMER | -
glutathionylspermidine:glutathione ligase (ADP-forming) | H(+) + trypanothione(1+) + ADP + phosphate ⇌ glutathionylspermidinium(2+) + ATP + glutathione | intracellular | 6.3.1.9 | MetaCyc_GI1Q_694_MONOMER | -
S-adenosylmethioninamine:putrescine 3-aminopropyltransferase | H(+) + spermidine(3+) + 5'-S-methyl-5'-thioadenosine ⇌ putrescine + S-adenosylmethioninaminium | intracellular | 2.5.1.16 | KO11_00580 or MetaCyc_GI1Q_3870_MONOMER | -
S-adenosylmethioninamine:spermidine 3-aminopropyltransferase | H(+) + 5'-S-methyl-5'-thioadenosine + spermine(4+) ⇌ spermidine(3+) + S-adenosylmethioninaminium | intracellular | 2.5.1.16, 2.5.1.22 | KO11_00580 | -
S-adenosylmethioninamine:cadaverine 3-aminopropyltransferase | H(+) + 5'-S-methyl-5'-thioadenosine + aminopropylcadaverine ⇌ S-adenosylmethioninaminium + cadaverine | intracellular | 2.5.1.16 | KO11_00580 | -
L-ornithine carboxy-lyase (putrescine-forming) | H(+) + L-ornithinium(1+) ⇌ putrescine + CO(2) | intracellular | 4.1.1.17 | KO11_07920 or KO11_20270 or MetaCyc_GI1Q_777_MONOMER or MetaCyc_GI1Q_3244_MONOMER | -

Subsystem: Glutathione metabolism